Pathway: Metabolic pathways - Trichoderma asperellum (part 2 of 10)
KEGG pathway tasp01100
Organism: Trichoderma asperellum (Eukaryotes > Fungi > Ascomycetes > Sordariomycetes)
Derived from the reference map by orthology, which does not show that the pathway is active here.

[Pentose phosphate pathway (Pentose phosphate cycle) (module M00004, complete in this genome)]
7. Sedoheptulose 7-phosphate + D-Glyceraldehyde 3-phosphate <=> D-Erythrose 4-phosphate + D-Fructose 6-phosphate (R08575, EC 2.2.1.2). Catalysed by transaldolase: TrAFT101_010276 (36612804), TrAFT101_011893 (36618425), TrAFT101_010671 (36618686).
8. D-Erythrose 4-phosphate + D-Xylulose 5-phosphate <=> D-Fructose 6-phosphate + D-Glyceraldehyde 3-phosphate. D-Fructose 6-phosphate + D-Glyceraldehyde 3-phosphate <=> D-Erythrose 4-phosphate + D-Xylulose 5-phosphate (R01067, EC 2.2.1.1). Catalysed by transketolase: TKL1.
9. D-Fructose 6-phosphate <=> alpha-D-Glucose 6-phosphate. alpha-D-Glucose 6-phosphate <=> D-Fructose 6-phosphate (R13199, EC 5.3.1.9). Catalysed by glucose-6-phosphate isomerase: PGI1 (36616444).
10. alpha-D-Glucose 6-phosphate <=> beta-D-Glucose 6-phosphate (R02739, EC 5.1.3.15, 5.3.1.9). Catalysed by glucose-6-phosphate 1-epimerase: TrAFT101_005358 (36613781); glucose-6-phosphate isomerase: PGI1.

[Valine/isoleucine biosynthesis, pyruvate => valine / 2-oxobutanoate => isoleucine (module M00019, complete in this genome)]
1. Pyruvate <=> (S)-2-Acetolactate. (S)-2-Acetolactate + CO2 <=> 2 Pyruvate (R00226, EC 2.2.1.6). Catalysed by acetolactate synthase I/II/III large subunit: ILV2_1 (36607411); acetolactate synthase I/III small subunit: ILV6 (36607976).
2. (S)-2-Acetolactate <=> 3-Hydroxy-3-methyl-2-oxobutanoic acid (R05071, EC 1.1.1.86). Catalysed by ketol-acid reductoisomerase: ILV2_2 (36615062).
3. 3-Hydroxy-3-methyl-2-oxobutanoic acid => (R)-2,3-Dihydroxy-3-methylbutanoate. (R)-2,3-Dihydroxy-3-methylbutanoate + NADP+ <=> 3-Hydroxy-3-methyl-2-oxobutanoic acid + NADPH + H+ (R04440, EC 1.1.1.86). Catalysed by ketol-acid reductoisomerase: ILV2_2.
* Alternative to steps 2-3: (S)-2-Acetolactate => (R)-2,3-Dihydroxy-3-methylbutanoate. (R)-2,3-Dihydroxy-3-methylbutanoate + NADP+ <=> (S)-2-Acetolactate + NADPH + H+ (R04439, EC 1.1.1.86). Catalysed by ketol-acid reductoisomerase: ILV2_2.
4. (R)-2,3-Dihydroxy-3-methylbutanoate <=> 3-Methyl-2-oxobutanoic acid. (R)-2,3-Dihydroxy-3-methylbutanoate <=> 3-Methyl-2-oxobutanoic acid + H2O (R04441, EC 4.2.1.9). Catalysed by dihydroxy-acid dehydratase: TrAFT101_011833 (36609117), TrAFT101_009234 (36609655).
5. 3-Methyl-2-oxobutanoic acid <=> L-Valine. L-Valine + 2-Oxoglutarate <=> 3-Methyl-2-oxobutanoic acid + L-Glutamate (R01214, EC 2.6.1.42). Catalysed by branched-chain amino acid aminotransferase: TrAFT101_008350 (36608098), TrAFT101_006290 (36608460), TrAFT101_007810 (36612425), BAT2 (36612436).
6. New starting compound: 2-Oxobutanoate <=> (S)-2-Aceto-2-hydroxybutanoate. Pyruvate + 2-Oxobutanoate <=> (S)-2-Aceto-2-hydroxybutanoate + CO2 (R08648, EC 2.2.1.6). Catalysed by acetolactate synthase I/II/III large subunit: ILV2_1; acetolactate synthase I/III small subunit: ILV6.
7. (S)-2-Aceto-2-hydroxybutanoate <=> (R)-3-Hydroxy-3-methyl-2-oxopentanoate (R05069, EC 1.1.1.86). Catalysed by ketol-acid reductoisomerase: ILV2_2.
8. (R)-3-Hydroxy-3-methyl-2-oxopentanoate => (R)-2,3-Dihydroxy-3-methylpentanoate. (R)-2,3-Dihydroxy-3-methylpentanoate + NADP+ <=> (R)-3-Hydroxy-3-methyl-2-oxopentanoate + NADPH + H+ (R05068, EC 1.1.1.86). Catalysed by ketol-acid reductoisomerase: ILV2_2.
9. (R)-2,3-Dihydroxy-3-methylpentanoate <=> (S)-3-Methyl-2-oxopentanoic acid. (R)-2,3-Dihydroxy-3-methylpentanoate <=> (S)-3-Methyl-2-oxopentanoic acid + H2O (R05070, EC 4.2.1.9). Catalysed by dihydroxy-acid dehydratase: TrAFT101_011833, TrAFT101_009234.
10. (S)-3-Methyl-2-oxopentanoic acid <=> L-Isoleucine. L-Isoleucine + 2-Oxoglutarate <=> (S)-3-Methyl-2-oxopentanoic acid + L-Glutamate (R02199, EC 2.6.1.42). Catalysed by branched-chain amino acid aminotransferase: TrAFT101_008350, TrAFT101_006290, TrAFT101_007810, BAT2.

[Histidine biosynthesis, PRPP => histidine (module M00026, complete in this genome)]
1. 5-Phospho-alpha-D-ribose 1-diphosphate <=> 1-(5-Phospho-D-ribosyl)-ATP. 1-(5-Phospho-D-ribosyl)-ATP + Diphosphate <=> ATP + 5-Phospho-alpha-D-ribose 1-diphosphate (R01071, EC 2.4.2.17). Catalysed by ATP phosphoribosyltransferase: HIS1 (36618552).
2. 1-(5-Phospho-D-ribosyl)-ATP <=> Phosphoribosyl-AMP. 1-(5-Phospho-D-ribosyl)-ATP + H2O <=> Phosphoribosyl-AMP + Diphosphate (R04035, EC 3.6.1.31). Catalysed by phosphoribosyl-ATP pyrophosphohydrolase / phosphoribosyl-AMP cyclohydrolase / histidinol dehydrogenase: HIS3_1 (36608593).
3. Phosphoribosyl-AMP <=> 5-(5-Phospho-D-ribosylaminoformimino)-1-(5-phosphoribosyl)-imidazole-4-carboxamide. Phosphoribosyl-AMP + H2O <=> 5-(5-Phospho-D-ribosylaminoformimino)-1-(5-phosphoribosyl)-imidazole-4-carboxamide (R04037, EC 3.5.4.19). Catalysed by phosphoribosyl-ATP pyrophosphohydrolase / phosphoribosyl-AMP cyclohydrolase / histidinol dehydrogenase: HIS3_1.
4. 5-(5-Phospho-D-ribosylaminoformimino)-1-(5-phosphoribosyl)-imidazole-4-carboxamide <=> N-(5'-Phospho-D-1'-ribulosylformimino)-5-amino-1-(5''-phospho-D-ribosyl)-4-imidazolecarboxamide (R04640, EC 5.3.1.16). Catalysed by phosphoribosylformimino-5-aminoimidazole carboxamide ribotide isomerase: HIS7 (36615614).
5. N-(5'-Phospho-D-1'-ribulosylformimino)-5-amino-1-(5''-phospho-D-ribosyl)-4-imidazolecarboxamide <=> D-erythro-1-(Imidazol-4-yl)glycerol 3-phosphate. N-(5'-Phospho-D-1'-ribulosylformimino)-5-amino-1-(5''-phospho-D-ribosyl)-4-imidazolecarboxamide + L-Glutamine <=> D-erythro-1-(Imidazol-4-yl)glycerol 3-phosphate + 1-(5'-Phosphoribosyl)-5-amino-4-imidazolecarboxamide + L-Glutamate (R04558, EC 4.3.2.10). Catalysed by imidazole glycerol-phosphate synthase: TrAFT101_006031 (36610861).
6. D-erythro-1-(Imidazol-4-yl)glycerol 3-phosphate <=> 3-(Imidazol-4-yl)-2-oxopropyl phosphate. D-erythro-1-(Imidazol-4-yl)glycerol 3-phosphate <=> 3-(Imidazol-4-yl)-2-oxopropyl phosphate + H2O (R03457, EC 4.2.1.19). Catalysed by imidazoleglycerol-phosphate dehydratase: HIS3_2 (36608105).
7. 3-(Imidazol-4-yl)-2-oxopropyl phosphate <=> L-Histidinol phosphate. L-Histidinol phosphate + 2-Oxoglutarate <=> 3-(Imidazol-4-yl)-2-oxopropyl phosphate + L-Glutamate (R03243, EC 2.6.1.9). Catalysed by histidinol-phosphate aminotransferase: TrAFT101_001127 (36613263).
8. L-Histidinol phosphate <=> L-Histidinol. L-Histidinol phosphate + H2O <=> L-Histidinol + Orthophosphate (R03013, EC 3.1.3.15). Catalysed by histidinol-phosphatase (PHP family): TrAFT101_012057 (36616411).
9. L-Histidinol <=> L-Histidinal. L-Histidinol + NAD+ <=> L-Histidinal + NADH + H+ (R03012, EC 1.1.1.23). Catalysed by phosphoribosyl-ATP pyrophosphohydrolase / phosphoribosyl-AMP cyclohydrolase / histidinol dehydrogenase: HIS3_1.
10. L-Histidinal <=> L-Histidine. L-Histidinal + H2O + NAD+ <=> L-Histidine + NADH + H+ (R01163, EC 1.1.1.23). Catalysed by phosphoribosyl-ATP pyrophosphohydrolase / phosphoribosyl-AMP cyclohydrolase / histidinol dehydrogenase: HIS3_1.

[Lysine biosynthesis, AAA pathway, 2-oxoglutarate => 2-aminoadipate => lysine (module M00030, complete in this genome)]
1. 2-Oxoglutarate + Acetyl-CoA <=> (R)-2-Hydroxybutane-1,2,4-tricarboxylate. Acetyl-CoA + H2O + 2-Oxoglutarate <=> (R)-2-Hydroxybutane-1,2,4-tricarboxylate + CoA (R00271, EC 2.3.3.14). Catalysed by homocitrate synthase: LYS21 (36614917).
2. (R)-2-Hydroxybutane-1,2,4-tricarboxylate <=> (Z)-But-1-ene-1,2,4-tricarboxylate. (R)-2-Hydroxybutane-1,2,4-tricarboxylate <=> (Z)-But-1-ene-1,2,4-tricarboxylate + H2O (R03444, EC 4.2.1.-). Catalysed by homoaconitase: TrAFT101_006980 (90966786).
3. (Z)-But-1-ene-1,2,4-tricarboxylate <=> Homoisocitrate. Homoisocitrate <=> (Z)-But-1-ene-1,2,4-tricarboxylate + H2O (R04371, EC 4.2.1.36). Catalysed by homoaconitate hydratase: LYS4 (36612066).
4. Homoisocitrate <=> 2-Oxoadipate. Homoisocitrate + NAD+ <=> 2-Oxoadipate + CO2 + NADH + H+ (R01934, EC 1.1.1.87). Catalysed by homoisocitrate dehydrogenase: LYS12 (36619307).
5. 2-Oxoadipate <=> L-2-Aminoadipate. L-2-Aminoadipate + 2-Oxoglutarate <=> 2-Oxoadipate + L-Glutamate (R01939, EC 2.6.1.39). Catalysed by aromatic amino acid aminotransferase I / 2-aminoadipate transaminase: TrAFT101_000440 (36607505), TrAFT101_010894 (36609378), TrAFT101_003401 (36611538).
6. L-2-Aminoadipate <=> L-2-Aminoadipate adenylate. L-2-Aminoadipate + ATP <=> L-2-Aminoadipate adenylate + Diphosphate (R03098, EC 1.2.1.95). Catalysed by L-2-aminoadipate reductase: TrAFT101_002608 (36607608).
7. L-2-Aminoadipate adenylate <=> alpha-Aminoadipoyl-S-acyl enzyme. L-2-Aminoadipate adenylate + Holo-Lys2 <=> alpha-Aminoadipoyl-S-acyl enzyme + AMP (R04863, EC 1.2.1.95). Catalysed by L-2-aminoadipate reductase: TrAFT101_002608.
8. alpha-Aminoadipoyl-S-acyl enzyme <=> L-2-Aminoadipate 6-semialdehyde. alpha-Aminoadipoyl-S-acyl enzyme + NADPH + H+ <=> L-2-Aminoadipate 6-semialdehyde + Holo-Lys2 + NADP+ (R04390, EC 1.2.1.95). Catalysed by L-2-aminoadipate reductase: TrAFT101_002608.
9. L-2-Aminoadipate 6-semialdehyde <=> N6-(L-1,3-Dicarboxypropyl)-L-lysine. N6-(L-1,3-Dicarboxypropyl)-L-lysine + NADP+ + H2O <=> L-Glutamate + L-2-Aminoadipate 6-semialdehyde + NADPH + H+ (R02315, EC 1.5.1.10). Catalysed by saccharopine dehydrogenase (NADP+, L-glutamate forming): LYS3 (36619383).
10. N6-(L-1,3-Dicarboxypropyl)-L-lysine <=> L-Lysine. N6-(L-1,3-Dicarboxypropyl)-L-lysine + NAD+ + H2O <=> L-Lysine + 2-Oxoglutarate + NADH + H+ (R00715, EC 1.5.1.7). Catalysed by saccharopine dehydrogenase (NAD+, L-lysine forming): TrAFT101_002745 (36607787).

[De novo purine biosynthesis, PRPP + glutamine => IMP (module M00048, complete in this genome)]
1. 5-Phospho-alpha-D-ribose 1-diphosphate + L-Glutamine <=> 5-Phosphoribosylamine. 5-Phosphoribosylamine + Diphosphate + L-Glutamate <=> L-Glutamine + 5-Phospho-alpha-D-ribose 1-diphosphate + H2O (R01072, EC 2.4.2.14). Catalysed by amidophosphoribosyltransferase: TrAFT101_004211 (36615583).
2. 5-Phosphoribosylamine <=> 5'-Phosphoribosylglycinamide. ATP + 5-Phosphoribosylamine + Glycine <=> ADP + Orthophosphate + 5'-Phosphoribosylglycinamide (R04144, EC 6.3.4.13). Catalysed by phosphoribosylamine--glycine ligase / phosphoribosylformylglycinamidine cyclo-ligase: TrAFT101_007419 (36618557).
3. 5'-Phosphoribosylglycinamide <=> 5'-Phosphoribosyl-N-formylglycinamide. 10-Formyltetrahydrofolate + 5'-Phosphoribosylglycinamide <=> Tetrahydrofolate + 5'-Phosphoribosyl-N-formylglycinamide (R04325, EC 2.1.2.2). Catalysed by phosphoribosylglycinamide formyltransferase: TrAFT101_003880 (36617609).
4. 5'-Phosphoribosyl-N-formylglycinamide <=> 2-(Formamido)-N1-(5'-phosphoribosyl)acetamidine. ATP + 5'-Phosphoribosyl-N-formylglycinamide + L-Glutamine + H2O <=> ADP + Orthophosphate + 2-(Formamido)-N1-(5'-phosphoribosyl)acetamidine + L-Glutamate (R04463, EC 6.3.5.3). Catalysed by phosphoribosylformylglycinamidine synthase: TrAFT101_010864 (36610401).
5. 2-(Formamido)-N1-(5'-phosphoribosyl)acetamidine <=> Aminoimidazole ribotide. ATP + 2-(Formamido)-N1-(5'-phosphoribosyl)acetamidine <=> ADP + Orthophosphate + Aminoimidazole ribotide (R04208, EC 6.3.3.1). Catalysed by phosphoribosylamine--glycine ligase / phosphoribosylformylglycinamidine cyclo-ligase: TrAFT101_007419.
6. Aminoimidazole ribotide <=> 5-Carboxyamino-1-(5-phospho-D-ribosyl)imidazole. Reaction R07404. No gene is listed for this step.
7. 5-Carboxyamino-1-(5-phospho-D-ribosyl)imidazole <=> 1-(5-Phospho-D-ribosyl)-5-amino-4-imidazolecarboxylate. Reaction R07405. No gene is listed for this step.
* Alternative to steps 6-7: Aminoimidazole ribotide <=> 1-(5-Phospho-D-ribosyl)-5-amino-4-imidazolecarboxylate. 1-(5-Phospho-D-ribosyl)-5-amino-4-imidazolecarboxylate <=> Aminoimidazole ribotide + CO2 (R04209, EC 4.1.1.21). Catalysed by phosphoribosylaminoimidazole carboxylase: TrAFT101_000217 (36611142).
8. 1-(5-Phospho-D-ribosyl)-5-amino-4-imidazolecarboxylate <=> 1-(5'-Phosphoribosyl)-5-amino-4-(N-succinocarboxamide)-imidazole. ATP + 1-(5-Phospho-D-ribosyl)-5-amino-4-imidazolecarboxylate + L-Aspartate <=> ADP + Orthophosphate + 1-(5'-Phosphoribosyl)-5-amino-4-(N-succinocarboxamide)-imidazole (R04591, EC 6.3.2.6). Catalysed by phosphoribosylaminoimidazole-succinocarboxamide synthase: TrAFT101_001602 (36616096).
9. 1-(5'-Phosphoribosyl)-5-amino-4-(N-succinocarboxamide)-imidazole <=> 1-(5'-Phosphoribosyl)-5-amino-4-imidazolecarboxamide. 1-(5'-Phosphoribosyl)-5-amino-4-(N-succinocarboxamide)-imidazole <=> Fumarate + 1-(5'-Phosphoribosyl)-5-amino-4-imidazolecarboxamide (R04559, EC 4.3.2.2). Catalysed by adenylosuccinate lyase: TrAFT101_010926 (36617096).
10. 1-(5'-Phosphoribosyl)-5-amino-4-imidazolecarboxamide <=> 1-(5'-Phosphoribosyl)-5-formamido-4-imidazolecarboxamide. 10-Formyltetrahydrofolate + 1-(5'-Phosphoribosyl)-5-amino-4-imidazolecarboxamide <=> Tetrahydrofolate + 1-(5'-Phosphoribosyl)-5-formamido-4-imidazolecarboxamide (R04560, EC 2.1.2.3). Catalysed by phosphoribosylaminoimidazolecarboxamide formyltransferase / IMP cyclohydrolase: ADE17 (36608836).
11. 1-(5'-Phosphoribosyl)-5-formamido-4-imidazolecarboxamide <=> IMP. IMP + H2O <=> 1-(5'-Phosphoribosyl)-5-formamido-4-imidazolecarboxamide (R01127, EC 3.5.4.10). Catalysed by phosphoribosylaminoimidazolecarboxamide formyltransferase / IMP cyclohydrolase: ADE17.

[Glycolysis (Embden-Meyerhof pathway), glucose => pyruvate (module M00001, complete in this genome)]
1. alpha-D-Glucose <=> alpha-D-Glucose 6-phosphate. ATP + alpha-D-Glucose <=> ADP + alpha-D-Glucose 6-phosphate (R01786, EC 2.7.1.1). Catalysed by hexokinase: TrAFT101_002662 (36607648), TrAFT101_010243 (36612307), TrAFT101_001631 (36613471).
2. alpha-D-Glucose 6-phosphate <=> D-Fructose 6-phosphate. Reaction R13199 (PGI1), as in step 9 of module M00004.
3. D-Fructose 6-phosphate <=> D-Fructose 1,6-bisphosphate. ATP + D-Fructose 6-phosphate <=> ADP + D-Fructose 1,6-bisphosphate (R00756, EC 2.7.1.11). Catalysed by 6-phosphofructokinase 1: TrAFT101_009931 (36608389).
4. D-Fructose 1,6-bisphosphate <=> Glycerone phosphate + D-Glyceraldehyde 3-phosphate (R01068, EC 4.1.2.13). Catalysed by fructose-bisphosphate aldolase, class II: TrAFT101_006693 (36615226).
5. Glycerone phosphate <=> D-Glyceraldehyde 3-phosphate. D-Glyceraldehyde 3-phosphate <=> Glycerone phosphate (R01015, EC 5.3.1.1). Catalysed by triosephosphate isomerase (TIM): TrAFT101_006759 (36610332), TPI1 (36614044).
6. D-Glyceraldehyde 3-phosphate <=> 3-Phospho-D-glyceroyl phosphate. D-Glyceraldehyde 3-phosphate + Orthophosphate + NAD+ <=> 3-Phospho-D-glyceroyl phosphate + NADH + H+ (R01061, EC 1.2.1.12). Catalysed by glyceraldehyde 3-phosphate dehydrogenase (phosphorylating): GPD1 (36616149).
7. 3-Phospho-D-glyceroyl phosphate <=> 3-Phospho-D-glycerate. ATP + 3-Phospho-D-glycerate <=> ADP + 3-Phospho-D-glyceroyl phosphate (R01512, EC 2.7.2.3). Catalysed by phosphoglycerate kinase: PGK1 (36610993).
8. 3-Phospho-D-glycerate <=> 2-Phospho-D-glycerate. 2-Phospho-D-glycerate <=> 3-Phospho-D-glycerate (R01518, EC 5.4.2.12). Catalysed by 2,3-bisphosphoglycerate-independent phosphoglycerate mutase: TrAFT101_003009 (36613329).
9. 2-Phospho-D-glycerate <=> Phosphoenolpyruvate. 2-Phospho-D-glycerate <=> Phosphoenolpyruvate + H2O (R00658, EC 4.2.1.11). Catalysed by enolase 1/2/3: TrAFT101_006446 (36611224), TrAFT101_007496 (36618350).
10. Phosphoenolpyruvate <=> Pyruvate. ATP + Pyruvate <=> ADP + Phosphoenolpyruvate (R00200, EC 2.7.1.40). Catalysed by pyruvate kinase: PKI1 (36618497).

[Leucine degradation, leucine => acetoacetate + acetyl-CoA (module M00036, complete in this genome)]
1. L-Leucine <=> 4-Methyl-2-oxopentanoate. L-Leucine + 2-Oxoglutarate <=> 4-Methyl-2-oxopentanoate + L-Glutamate (R01090, EC 2.6.1.42). Catalysed by branched-chain amino acid aminotransferase: TrAFT101_008350, TrAFT101_006290, TrAFT101_007810, BAT2.
2. 4-Methyl-2-oxopentanoate + Enzyme N6-(lipoyl)lysine => [Dihydrolipoyllysine-residue (2-methylpropanoyl)transferase] S-(3-methylbutanoyl)dihydrolipoyllysine. 4-Methyl-2-oxopentanoate + Thiamin diphosphate <=> 3-Methyl-1-hydroxybutyl-ThPP + CO2 (R07601, EC 1.2.4.4). Catalysed by 2-oxoisovalerate dehydrogenase E1 component subunit alpha: TrAFT101_003346 (36613184); 2-oxoisovalerate dehydrogenase E1 component subunit beta: TrAFT101_002620 (36619250). Then: 3-Methyl-1-hydroxybutyl-ThPP + Enzyme N6-(lipoyl)lysine <=> [Dihydrolipoyllysine-residue (2-methylpropanoyl)transferase] S-(3-methylbutanoyl)dihydrolipoyllysine + Thiamin diphosphate (R07602, EC 1.2.4.4). Catalysed by 2-oxoisovalerate dehydrogenase E1 component subunit alpha: TrAFT101_003346; 2-oxoisovalerate dehydrogenase E1 component subunit beta: TrAFT101_002620.
3. [Dihydrolipoyllysine-residue (2-methylpropanoyl)transferase] S-(3-methylbutanoyl)dihydrolipoyllysine <=> 3-Methylbutanoyl-CoA + Enzyme N6-(dihydrolipoyl)lysine. 3-Methylbutanoyl-CoA + Enzyme N6-(dihydrolipoyl)lysine <=> CoA + [Dihydrolipoyllysine-residue (2-methylpropanoyl)transferase] S-(3-methylbutanoyl)dihydrolipoyllysine (R04097, EC 2.3.1.168). Catalysed by 2-oxoisovalerate dehydrogenase E2 component (dihydrolipoyl transacylase): TrAFT101_007604 (36610306).
4. Enzyme N6-(dihydrolipoyl)lysine <=> Enzyme N6-(lipoyl)lysine. Reaction R07618 (DLD1), as in step 6 of module M00009.
5. From the product of step 3: 3-Methylbutanoyl-CoA <=> 3-Methylcrotonyl-CoA. 3-Methylbutanoyl-CoA + FAD <=> 3-Methylcrotonyl-CoA + FADH2 (R04095, EC 1.3.8.4, 1.3.8.7). Catalysed by acyl-CoA dehydrogenase: TrAFT101_008637, TrAFT101_003160; isovaleryl-CoA dehydrogenase: TrAFT101_002508 (36610052).
6. 3-Methylcrotonyl-CoA <=> 3-Methylglutaconyl-CoA. ATP + 3-Methylcrotonyl-CoA + HCO3- <=> ADP + Orthophosphate + 3-Methylglutaconyl-CoA (R04138, EC 6.4.1.4). Catalysed by 3-methylcrotonyl-CoA carboxylase alpha subunit: TrAFT101_010294 (36618597); 3-methylcrotonyl-CoA carboxylase beta subunit: TrAFT101_002509 (36611728).
7. 3-Methylglutaconyl-CoA <=> (S)-3-Hydroxy-3-methylglutaryl-CoA. (S)-3-Hydroxy-3-methylglutaryl-CoA <=> 3-Methylglutaconyl-CoA + H2O (R02085, EC 4.2.1.18). Catalysed by methylglutaconyl-CoA hydratase: TrAFT101_003047 (36610074).
8. (S)-3-Hydroxy-3-methylglutaryl-CoA <=> Acetoacetate. (S)-3-Hydroxy-3-methylglutaryl-CoA <=> Acetyl-CoA + Acetoacetate (R01360, EC 4.1.3.4). Catalysed by hydroxymethylglutaryl-CoA lyase: TrAFT101_005057 (90966550).

[Methionine biosynthesis, aspartate => homoserine => methionine (module M00017, complete in this genome)]
1. L-Aspartate <=> 4-Phospho-L-aspartate. ATP + L-Aspartate <=> ADP + 4-Phospho-L-aspartate (R00480, EC 2.7.2.4). Catalysed by aspartate kinase: TrAFT101_009023 (36609754).
2. 4-Phospho-L-aspartate <=> L-Aspartate 4-semialdehyde. L-Aspartate 4-semialdehyde + Orthophosphate + NADP+ <=> 4-Phospho-L-aspartate + NADPH + H+ (R02291, EC 1.2.1.11). Catalysed by aspartate-semialdehyde dehydrogenase: TrAFT101_002526 (36611731).
3. L-Aspartate 4-semialdehyde <=> L-Homoserine. L-Homoserine + NAD+ <=> L-Aspartate 4-semialdehyde + NADH + H+ (R01773, EC 1.1.1.3). Catalysed by homoserine dehydrogenase: TrAFT101_001435 (36616062). Alternatively: L-Homoserine + NADP+ <=> L-Aspartate 4-semialdehyde + NADPH + H+ (R01775, EC 1.1.1.3). Catalysed by homoserine dehydrogenase: TrAFT101_001435.
4. L-Homoserine <=> O-Succinyl-L-homoserine. Succinyl-CoA + L-Homoserine <=> CoA + O-Succinyl-L-homoserine (R01777, EC 2.3.1.46). Catalysed by homoserine O-acetyltransferase/O-succinyltransferase: TrAFT101_009721 (36616422).
5. O-Succinyl-L-homoserine <=> L-Cystathionine. O-Succinyl-L-homoserine + L-Cysteine <=> L-Cystathionine + Succinate (R03260, EC 2.5.1.48). Catalysed by cystathionine gamma-synthase: TrAFT101_005964 (36608585), TrAFT101_003318 (36618872), TrAFT101_008300 (36618919).
6. From the product of step 3: L-Homoserine <=> O-Phospho-L-homoserine. ATP + L-Homoserine <=> ADP + O-Phospho-L-homoserine (R01771, EC 2.7.1.39). Catalysed by homoserine kinase: TrAFT101_006106 (36608522).
7. O-Phospho-L-homoserine <=> L-Cystathionine. Reaction R13363. No gene is listed for this step.
8. L-Cystathionine <=> L-Homocysteine. L-Cystathionine + H2O <=> L-Homocysteine + Ammonia + Pyruvate (R01286, EC 4.4.1.13). Catalysed by cysteine-S-conjugate beta-lyase: MET2 (36617895).
9. L-Homocysteine <=> L-Methionine. 5-Methyltetrahydropteroyltri-L-glutamate + L-Homocysteine <=> Tetrahydropteroyltri-L-glutamate + L-Methionine (R04405, EC 2.1.1.14). Catalysed by 5-methyltetrahydropteroyltriglutamate--homocysteine methyltransferase: MET26 (36617650).

[Deoxyribonucleotide biosynthesis, ADP/GDP/CDP/UDP => dATP/dGTP/dCTP/dUTP (module M00053, complete in this genome)]
1. ADP <=> dADP. dADP + Thioredoxin disulfide + H2O <=> Thioredoxin + ADP (R02017, EC 1.17.4.1). Catalysed by ribonucleoside-diphosphate reductase subunit M1: RNR1 (36613536); ribonucleoside-diphosphate reductase subunit M2: RNR2 (36609283).
2. dADP <=> dATP. ATP + dADP <=> ADP + dATP (R01137, EC 2.7.4.6). Catalysed by nucleoside-diphosphate kinase: NDK1 (36612041).
3. New starting compound: GDP <=> dGDP. dGDP + Thioredoxin disulfide + H2O <=> GDP + Thioredoxin (R02019, EC 1.17.4.1). Catalysed by ribonucleoside-diphosphate reductase subunit M1: RNR1; ribonucleoside-diphosphate reductase subunit M2: RNR2.
4. dGDP <=> dGTP. ATP + dGDP <=> ADP + dGTP (R01857, EC 2.7.4.6). Catalysed by nucleoside-diphosphate kinase: NDK1.
5. New starting compound: CDP <=> dCDP. dCDP + Thioredoxin disulfide + H2O <=> Thioredoxin + CDP (R02024, EC 1.17.4.1). Catalysed by ribonucleoside-diphosphate reductase subunit M1: RNR1; ribonucleoside-diphosphate reductase subunit M2: RNR2.
6. dCDP <=> dCTP. ATP + dCDP <=> ADP + dCTP (R02326, EC 2.7.4.6). Catalysed by nucleoside-diphosphate kinase: NDK1.
7. New starting compound: UDP <=> dUDP. dUDP + Thioredoxin disulfide + H2O <=> Thioredoxin + UDP (R02018, EC 1.17.4.1). Catalysed by ribonucleoside-diphosphate reductase subunit M1: RNR1; ribonucleoside-diphosphate reductase subunit M2: RNR2.
8. dUDP <=> dUTP. ATP + dUDP <=> ADP + dUTP (R02331, EC 2.7.4.6). Catalysed by nucleoside-diphosphate kinase: NDK1.

[Methionine salvage pathway (module M00034, complete in this genome)]
1. L-Methionine <=> S-Adenosyl-L-methionine. Orthophosphate + Diphosphate + S-Adenosyl-L-methionine <=> ATP + L-Methionine + H2O (R00177, EC 2.5.1.6). Catalysed by S-adenosylmethionine synthetase: ETH1 (36607226).
2. S-Adenosyl-L-methionine <=> S-Adenosylmethioninamine. S-Adenosyl-L-methionine + H+ <=> S-Adenosylmethioninamine + CO2 (R00178, EC 4.1.1.50). Catalysed by S-adenosylmethionine decarboxylase: TrAFT101_008221 (36608090).
3. S-Adenosylmethioninamine <=> 5'-Methylthioadenosine. S-Adenosylmethioninamine + Putrescine <=> 5'-Methylthioadenosine + Spermidine (R01920, EC 2.5.1.16). Catalysed by spermidine synthase: SPE3 (36607255).
4. 5'-Methylthioadenosine <=> 5-Methylthio-D-ribose. Reaction R01401. No gene is listed for this step.
5. 5-Methylthio-D-ribose <=> S-Methyl-5-thio-D-ribose 1-phosphate. Reaction R04143. No gene is listed for this step.
* Alternative to steps 4-5: 5'-Methylthioadenosine <=> S-Methyl-5-thio-D-ribose 1-phosphate. 5'-Methylthioadenosine + Orthophosphate <=> Adenine + S-Methyl-5-thio-D-ribose 1-phosphate (R01402, EC 2.4.2.28). Catalysed by 5'-methylthioadenosine phosphorylase: TrAFT101_002767 (36610657).
6. S-Methyl-5-thio-D-ribose 1-phosphate <=> S-Methyl-5-thio-D-ribulose 1-phosphate (R04420, EC 5.3.1.23). Catalysed by methylthioribose-1-phosphate isomerase: MRI1 (36608877).
7. S-Methyl-5-thio-D-ribulose 1-phosphate <=> 2,3-Diketo-5-methylthiopentyl-1-phosphate. S-Methyl-5-thio-D-ribulose 1-phosphate <=> 2,3-Diketo-5-methylthiopentyl-1-phosphate + H2O (R07392, EC 4.2.1.109). Catalysed by methylthioribulose-1-phosphate dehydratase: MDE1 (36616102).
8. 2,3-Diketo-5-methylthiopentyl-1-phosphate <=> 2-Hydroxy-3-keto-5-methylthiopentenyl-1-phosphate. Reaction R07393. No gene is listed for this step.
9. 2-Hydroxy-3-keto-5-methylthiopentenyl-1-phosphate <=> 1,2-Dihydroxy-5-(methylthio)pent-1-en-3-one. Reaction R07394. No gene is listed for this step.
* Alternative to steps 8-9: 2,3-Diketo-5-methylthiopentyl-1-phosphate <=> 1,2-Dihydroxy-5-(methylthio)pent-1-en-3-one. 2,3-Diketo-5-methylthiopentyl-1-phosphate + H2O <=> 1,2-Dihydroxy-5-(methylthio)pent-1-en-3-one + Orthophosphate (R07395, EC 3.1.3.77). Catalysed by enolase-phosphatase E1: UTR4 (36609790).
10. 1,2-Dihydroxy-5-(methylthio)pent-1-en-3-one <=> 4-Methylthio-2-oxobutanoic acid. 1,2-Dihydroxy-5-(methylthio)pent-1-en-3-one + Oxygen <=> 4-Methylthio-2-oxobutanoic acid + Formate (R07364, EC 1.13.11.54). Catalysed by 1,2-dihydroxy-3-keto-5-methylthiopentene dioxygenase: ADI1 (36617440).
11. 4-Methylthio-2-oxobutanoic acid => L-Methionine. Reaction R07396 or R12507. No gene is listed for this step.

[Gluconeogenesis, oxaloacetate => fructose-6P (module M00003, complete in this genome)]
1. Oxaloacetate <=> Phosphoenolpyruvate. ATP + Oxaloacetate <=> ADP + Phosphoenolpyruvate + CO2 (R00341, EC 4.1.1.49). Catalysed by phosphoenolpyruvate carboxykinase (ATP): ACU6 (36607727).
2. Phosphoenolpyruvate <=> 2-Phospho-D-glycerate. Reaction R00658 (TrAFT101_006446, TrAFT101_007496), as in step 9 of module M00001.
3. 2-Phospho-D-glycerate <=> 3-Phospho-D-glycerate. Reaction R01518 (TrAFT101_003009), as in step 8 of module M00001.
4. 3-Phospho-D-glycerate <=> 3-Phospho-D-glyceroyl phosphate. Reaction R01512 (PGK1), as in step 7 of module M00001.
5. 3-Phospho-D-glyceroyl phosphate <=> D-Glyceraldehyde 3-phosphate. Reaction R01061 (GPD1), as in step 6 of module M00001.
6. D-Glyceraldehyde 3-phosphate <=> Glycerone phosphate. Reaction R01015 (TrAFT101_006759, TPI1), as in step 5 of module M00001.
7. Glycerone phosphate + D-Glyceraldehyde 3-phosphate <=> D-Fructose 1,6-bisphosphate. Reaction R01068 (TrAFT101_006693), as in step 4 of module M00001.
8. D-Fructose 1,6-bisphosphate <=> D-Fructose 6-phosphate. D-Fructose 1,6-bisphosphate + H2O <=> D-Fructose 6-phosphate + Orthophosphate (R00762, EC 3.1.3.11). Catalysed by fructose-1,6-bisphosphatase I: TrAFT101_001449 (36611874).

[Heme biosynthesis, animals and fungi, glycine => heme (module M00868, complete in this genome)]
1. Glycine <=> 5-Aminolevulinate. Succinyl-CoA + Glycine <=> 5-Aminolevulinate + CoA + CO2 (R00830, EC 2.3.1.37). Catalysed by 5-aminolevulinate synthase: ALV1 (36613137).
2. 5-Aminolevulinate <=> Porphobilinogen. 2 5-Aminolevulinate <=> Porphobilinogen + 2 H2O (R00036, EC 4.2.1.24). Catalysed by porphobilinogen synthase: HEM2 (36619368).
3. Porphobilinogen <=> Hydroxymethylbilane. 4 Porphobilinogen + H2O <=> Hydroxymethylbilane + 4 Ammonia (R00084, EC 2.5.1.61). Catalysed by hydroxymethylbilane synthase: TrAFT101_006083 (36610869), TrAFT101_008312 (36618047).
4. Hydroxymethylbilane <=> Uroporphyrinogen III. Hydroxymethylbilane <=> Uroporphyrinogen III + H2O (R03165, EC 4.2.1.75). Catalysed by uroporphyrinogen-III synthase: TrAFT101_003287 (36607719).
5. Uroporphyrinogen III <=> Coproporphyrinogen III. Uroporphyrinogen III <=> Coproporphyrinogen III + 4 CO2 (R03197, EC 4.1.1.37). Catalysed by uroporphyrinogen decarboxylase: HEM12 (36612463).
6. Coproporphyrinogen III <=> Protoporphyrinogen IX. Coproporphyrinogen III + Oxygen <=> Protoporphyrinogen IX + 2 CO2 + 2 H2O (R03220, EC 1.3.3.3). Catalysed by coproporphyrinogen III oxidase: TrAFT101_007440 (36617136).
7. Protoporphyrinogen IX <=> Protoporphyrin. Protoporphyrinogen IX + 3 Oxygen <=> Protoporphyrin + 3 Hydrogen peroxide (R03222, EC 1.3.3.4). Catalysed by protoporphyrinogen/coproporphyrinogen III oxidase: TrAFT101_003455 (36610578).
8. Protoporphyrin <=> Heme. Protoporphyrin + Fe2+ <=> Heme + 2 H+ (R00310, EC 4.98.1.1). Catalysed by protoporphyrin/coproporphyrin ferrochelatase: TrAFT101_001281 (36611687).

[Shikimate pathway, phosphoenolpyruvate + erythrose-4P => chorismate (module M00022, complete in this genome)]
1. Phosphoenolpyruvate + D-Erythrose 4-phosphate <=> 2-Dehydro-3-deoxy-D-arabino-heptonate 7-phosphate. Phosphoenolpyruvate + D-Erythrose 4-phosphate + H2O <=> 2-Dehydro-3-deoxy-D-arabino-heptonate 7-phosphate + Orthophosphate (R01826, EC 2.5.1.54). Catalysed by 3-deoxy-7-phosphoheptulonate synthase: ARO8 (36613780), AMT16 (36614621), ARO4 (36615976).
2. 2-Dehydro-3-deoxy-D-arabino-heptonate 7-phosphate <=> 3-Dehydroquinate. 2-Dehydro-3-deoxy-D-arabino-heptonate 7-phosphate <=> 3-Dehydroquinate + Orthophosphate (R03083, EC 4.2.3.4). Catalysed by pentafunctional AROM polypeptide: TrAFT101_011362 (36612978).
3. 3-Dehydroquinate <=> 3-Dehydroshikimate. 3-Dehydroquinate <=> 3-Dehydroshikimate + H2O (R03084, EC 4.2.1.10). Catalysed by 3-dehydroquinate dehydratase I: TrAFT101_007285 (36612212); 3-dehydroquinate dehydratase II: TrAFT101_010367 (36614577); pentafunctional AROM polypeptide: TrAFT101_011362.
4. 3-Dehydroshikimate <=> Shikimate. Shikimate + NADP+ <=> 3-Dehydroshikimate + NADPH + H+ (R02413, EC 1.1.1.25). Catalysed by pentafunctional AROM polypeptide: TrAFT101_011362.
5. Shikimate <=> Shikimate 3-phosphate. ATP + Shikimate <=> ADP + Shikimate 3-phosphate (R02412, EC 2.7.1.71). Catalysed by pentafunctional AROM polypeptide: TrAFT101_011362.
6. Shikimate 3-phosphate <=> 5-O-(1-Carboxyvinyl)-3-phosphoshikimate. Phosphoenolpyruvate + Shikimate 3-phosphate <=> Orthophosphate + 5-O-(1-Carboxyvinyl)-3-phosphoshikimate (R03460, EC 2.5.1.19). Catalysed by pentafunctional AROM polypeptide: TrAFT101_011362.
7. 5-O-(1-Carboxyvinyl)-3-phosphoshikimate <=> Chorismate. 5-O-(1-Carboxyvinyl)-3-phosphoshikimate <=> Chorismate + Orthophosphate (R01714, EC 4.2.3.5). Catalysed by chorismate synthase: ARO2 (36609586).

[Ubiquinone biosynthesis, eukaryotes, 4-hydroxybenzoate + polyprenyl-PP => ubiquinone (module M00128, complete in this genome)]
1. 4-Hydroxybenzoate + all-trans-Polyprenyl diphosphate <=> 4-Hydroxy-3-polyprenylbenzoate. all-trans-Polyprenyl diphosphate + 4-Hydroxybenzoate <=> 4-Hydroxy-3-polyprenylbenzoate + Diphosphate (R05000, EC 2.5.1.39). Catalysed by 4-hydroxybenzoate polyprenyltransferase: TrAFT101_007464 (36618354).
2. 4-Hydroxy-3-polyprenylbenzoate <=> 3,4-Dihydroxy-5-polyprenylbenzoate. 4-Hydroxy-3-polyprenylbenzoate + 2 Reduced [2Fe-2S] ferredoxin + Oxygen + 2 H+ <=> 3,4-Dihydroxy-5-polyprenylbenzoate + 2 Oxidized [2Fe-2S] ferredoxin + H2O (R08770, EC 1.14.15.45). Catalysed by 4-hydroxy-3-polyprenylbenzoate 5-hydroxylase / 2-methoxy-6-polyprenylphenol 4-hydroxylase: TrAFT101_003846 (36617614).
3. 3,4-Dihydroxy-5-polyprenylbenzoate <=> 3-Methoxy-4-hydroxy-5-polyprenylbenzoate. 3,4-Dihydroxy-5-polyprenylbenzoate + S-Adenosyl-L-methionine <=> 3-Methoxy-4-hydroxy-5-polyprenylbenzoate + S-Adenosyl-L-homocysteine (R08771, EC 2.1.1.114). Catalysed by polyprenyldihydroxybenzoate methyltransferase / 3-demethylubiquinol 3-O-methyltransferase: TrAFT101_002770 (36607815).
4. 3-Methoxy-4-hydroxy-5-polyprenylbenzoate <=> 2-Polyprenyl-6-methoxyphenol. 3-Methoxy-4-hydroxy-5-polyprenylbenzoate <=> 2-Polyprenyl-6-methoxyphenol + CO2 (R08772, EC 4.1.1.130). Catalysed by 4-hydroxy-3-methoxy-5-polyprenylbenzoate decarboxylase: COQ4 (36615788).
5. 2-Polyprenyl-6-methoxyphenol <=> 2-Methoxy-6-all-trans-polyprenyl-1,4-benzoquinol. 2-Polyprenyl-6-methoxyphenol + 2 Reduced [2Fe-2S] ferredoxin + Oxygen + 2 H+ <=> 2-Methoxy-6-all-trans-polyprenyl-1,4-benzoquinol + 2 Oxidized [2Fe-2S] ferredoxin + H2O (R13426, EC 1.14.15.46). Catalysed by 4-hydroxy-3-polyprenylbenzoate 5-hydroxylase / 2-methoxy-6-polyprenylphenol 4-hydroxylase: TrAFT101_003846.
6. 2-Methoxy-6-all-trans-polyprenyl-1,4-benzoquinol <=> 5-Methoxy-2-methyl-3-(all-trans-polyprenyl)benzene-1,4-diol. S-Adenosyl-L-methionine + 2-Methoxy-6-all-trans-polyprenyl-1,4-benzoquinol <=> S-Adenosyl-L-homocysteine + 5-Methoxy-2-methyl-3-(all-trans-polyprenyl)benzene-1,4-diol (R09737, EC 2.1.1.201). Catalysed by 2-methoxy-6-polyprenyl-1,4-benzoquinol methylase: TrAFT101_003345 (36611545).
